One subsystem of Achromobacter xylosoxidans GCA_001299335.1 (cristalzucsd/Achromobacter_xylosoxidans), a genome-scale metabolic model of Achromobacter xylosoxidans: 19 reactions and 24 genes.
The model file names no subsystems; reactions are grouped by the subsystem or pathway that their identifiers have in BiGG, VMH, KEGG or MetaCyc, so a group may be only a fragment of its pathway.

- D-Fructose 1,6-bisphosphate + H2O => Phosphate + D-Fructose 6-phosphate in the cytoplasm. Fructose-bisphosphatase (EC 3.1.3.11), encoded by G_CUJ87006__46__1. Rhea 11067, 11065; MetaNetX MNXR99465.
- D-Glucose 6-phosphate <=> D-Fructose 6-phosphate in the cytoplasm. Glucose-6-phosphate isomerase (EC 5.3.1.9), encoded by G_CUK03477__46__1 or G_CUJ91354__46__1. MetaNetX MNXR102535.
- D-Fructose 6-phosphate <=> Glyceraldehyde 3-phosphate + Dihydroxyacetone in the cytoplasm. Fructose 6-phosphate aldolase (EC 4.1.2), encoded by G_CUJ96524__46__1. Rhea 28002, 28003; MetaNetX MNXR99075.
- D-Fructose 1,6-bisphosphate <=> Dihydroxyacetone phosphate + Glyceraldehyde 3-phosphate in the cytoplasm. Fructose-bisphosphate aldolase (EC 4.1.2.13), encoded by G_CUJ89352__46__1. Rhea 14729, 14732; KEGG R01068; MetaNetX MNXR99459.
- Dihydroxyacetone phosphate <=> Glyceraldehyde 3-phosphate in the cytoplasm. Triose-phosphate isomerase (EC 5.3.1.1), encoded by G_CUJ83597__46__1. Rhea 18587, 18588; KEGG R01015; MetaNetX MNXR104918.
- NAD+ + Glyceraldehyde 3-phosphate + Phosphate <=> 3-Phospho-D-glyceroyl phosphate + H+ + NADH in the cytoplasm. Glyceraldehyde-3-phosphate dehydrogenase (EC 1.2.1.12, 1.2.1.59), encoded by G_CUJ89629__46__1. Rhea 10303, 10300; KEGG R01061; MetaNetX MNXR100040.
- 3-Phospho-D-glycerate + ATP <=> 3-Phospho-D-glyceroyl phosphate + ADP in the cytoplasm. Phosphoglycerate kinase (EC 2.7.2.3), encoded by G_CUJ89625__46__1. Rhea 14801, 14804; KEGG R01512; MetaNetX MNXR102538.
- H+ + ATP + D-Glucose 1-phosphate => ADPglucose + Diphosphate in the cytoplasm. Glucose-1-phosphate adenylyltransferase (EC 2.7.7.27), no gene assigned. Rhea 12122, 12121; KEGG R00948; MetaNetX MNXR100243.
- ADPglucose => H+ + ADP + Glycogen in the cytoplasm. Glycogen synthase (ADPGlc) (EC 2.4.1.21), encoded by G_CUK04329__46__1. MetaNetX MNXR100223.
- Glycogen => Branching glycogen in the cytoplasm. 1,4-alpha-glucan branching enzyme (glycogen -> bglycogen) (EC 2.4.1.18), encoded by G_CUK04302__46__1. MetaNetX MNXR100155.
- Branching glycogen => Glycogen in the cytoplasm. Glycogen debranching enzyme (bglycogen -> glycogen) (EC 2.4.1.18), encoded by G_CUK04302__46__1. MetaNetX MNXR100155.
- D-Glucose 1-phosphate + H2O => Phosphate + D-Glucose in the cytoplasm. Glucose-1-phosphatase (EC 3.1.3.10), no gene assigned. Rhea 19933, 19936; KEGG R00304; MetaNetX MNXR99844.
- D-Glycerate 2-phosphate <=> Phosphoenolpyruvate + H2O in the cytoplasm. Enolase (EC 4.2.1.11), encoded by G_CUJ85253__46__1 or G_CUK23758__46__1. Rhea 10166, 10165; KEGG R00658; MetaNetX MNXR97932.
- Phosphoenolpyruvate + H+ + ADP => ATP + Pyruvate in the cytoplasm. Pyruvate kinase (EC 2.7.1.40), encoded by G_CUK20883__46__1. Rhea 18160, 18159; KEGG R00200; MetaNetX MNXR103371.
- ATP + H2O + Pyruvate => Phosphoenolpyruvate + 2 H+ + Phosphate + AMP in the cytoplasm. Phosphoenolpyruvate synthase (EC 2.7.9.2), encoded by G_CUK07917__46__1 or G_CUJ97146__46__1 or G_CUJ98906__46__1. Rhea 11364, 11367; KEGG R00199; MetaNetX MNXR103140.
- NAD+ + Pyruvate + CoA => Acetyl-CoA + NADH + CO2 in the cytoplasm. Pyruvate dehydrogenase (EC 1.8.1.4, 1.2.1.51, 1.2.4.1, 2.3.1.12), encoded by (G_CUJ85418__46__1 or G_CUJ97785__46__1 or G_CUJ97785__46__1 or G_CUJ99246__46__1 or G_CUJ99246__46__1) and G_CUJ99255__46__1 and G_CUJ99263__46__1 and G_CUJ99804__46__1. Rhea 28043, 28045; KEGG R00209; MetaNetX MNXR102425.
- H2O + D-Glucose 1-phosphate => D-Glucose + Phosphate in the periplasm. Glucose-1-phosphatase (EC 3.1.3.10), no gene assigned. Rhea 19933, 19936; KEGG R00304; MetaNetX MNXR99844.
- D-Glycerate 2-phosphate <=> 3-Phospho-D-glycerate in the cytoplasm. Phosphoglycerate mutase (EC 5.4.2.1, 5.4.2.11, 5.4.2.12), encoded by G_CUK00564__46__1. Rhea 15902, 15903; KEGG R01518; MetaNetX MNXR102547.
- H2O + D-Glucose 6-phosphate => Phosphate + D-Glucose in the cytoplasm. Glucose-6-phosphate phosphatase (EC 3.1.3.9, 3.1.3.58), encoded by G_CUK16265__46__1. Rhea 16691, 16689; KEGG R00303; MetaNetX MNXR99912.

Genes: G_CUJ87006__46__1, G_CUK20883__46__1, G_CUJ85253__46__1, G_CUK23758__46__1, G_CUJ89352__46__1, G_CUK07917__46__1, G_CUJ97146__46__1, G_CUJ98906__46__1, G_CUK03477__46__1, G_CUJ91354__46__1, G_CUJ89625__46__1, G_CUJ89629__46__1, G_CUJ85418__46__1, G_CUJ97785__46__1, G_CUJ99246__46__1, G_CUJ99255__46__1, G_CUJ99263__46__1, G_CUJ99804__46__1, G_CUK00564__46__1, G_CUJ83597__46__1, G_CUK04329__46__1, G_CUK04302__46__1, G_CUJ96524__46__1, G_CUK16265__46__1

Subsystem: Glycolysis / Gluconeogenesis